KBase model GCF_000008385.1: Lipopolysaccharide biosynthesis
Organism: Wolbachia endosymbiont strain TRS of Brugia malayi
18 reactions.
The model file names no subsystems; reactions are grouped by the subsystem or pathway that their identifiers have in BiGG, VMH, KEGG or MetaCyc, so a group may be only a fragment of its pathway.

1. D-glycero-beta-D-manno-heptose-7-phosphate aldose-ketose-isomerase (rxn03917_c0), EC 5.3.1.28
   Sedoheptulose7-phosphate => D-Glycero-D-manno-heptose7-phosphate  (cytosol)

2. ATP:D-glycero-beta-D-manno-heptose 7-phosphate 1-phosphotransferase (rxn03918_c0), EC 2.7.1.167
   ATP + D-Glycero-D-manno-heptose7-phosphate => ADP + H+ + D-Glycero-D-manno-heptose1-7-bisphosphate  (cytosol)

3. D-glycero-beta-D-manno-heptose 1,7-bisphosphate 7-phosphohydrolase (rxn03919_c0), EC 3.1.3.82
   H2O + D-Glycero-D-manno-heptose1-7-bisphosphate => Phosphate + D-Glycero-D-manno-heptose1-phosphate  (cytosol)

4. ATP:D-glycero-beta-D-manno-heptose 1-phosphate adenylyltransferase (rxn03916_c0), EC 2.7.7.70
   ATP + D-Glycero-D-manno-heptose1-phosphate => PPi + ADP-D-glycero-D-manno-heptose  (cytosol)

5. ADP-D-glycero-D-manno-heptose 6-epimerase (rxn03511_c0), EC 5.1.3.20
   ADP-D-glycero-D-manno-heptose => ADP-L-glycero-D-manno-heptose  (cytosol)

6. (R)-3-Hydroxytetradecanoly-[acyl-carrier-protein]:UDP-N-acetyl-glucosamine 3-O-(3-hydroxytetradecanoyl)transferase (rxn06729_c0), EC 2.3.1.129
   UDP-N-acetylglucosamine + H+ + HMA => UDP-3-O-(beta-hydroxymyristoyl)-N-acetylglucosamine + ACP  (cytosol)

7. UDP-3-O-[(3R)-3-hydroxymyristoyl]-N-acetylglucosamine amidohydrolase (rxn03146_c0), EC 3.5.1.108
   H2O + UDP-3-O-(beta-hydroxymyristoyl)-N-acetylglucosamine => Acetate + UDP-3-O-(beta-hydroxymyristoyl)-D-glucosamine  (cytosol)

8. (3R)-3-hydroxymyristoyl-[acyl-carrier protein]:UDP-3-O-[(3R)-3-hydroxymyristoyl]-alpha-D-glucosamine N-acetyltransferase (rxn06723_c0), EC 2.3.1.191
   UDP-3-O-(beta-hydroxymyristoyl)-D-glucosamine + HMA => UDP-2,3-bis(3-hydroxytetradecanoyl)glucosamine + ACP  (cytosol)

9. UDP-2,3-bis[(3R)-3-hydroxymyristoyl]-alpha-D-glucosamine 2,3-bis[(3R)-3-hydroxymyristoyl]-beta-D-glucosaminyl 1-phosphate phosphohydrolase (rxn03130_c0), EC 3.6.1.54
   H2O + UDP-2,3-bis(3-hydroxytetradecanoyl)glucosamine => 2 H+ + UMP + Lipid X  (cytosol)

10. UDP-2,3-bis(3-hydroxytetradecanoyl)glucosamine:2,3-bis-(3-hydroxytetradecanoyl)-alpha-D-glucosaminyl-1-phosphate 2,3-bis(3-hydroxytetradecanoyl)-glucosaminyltransferase (rxn03159_c0), EC 2.4.1.182
   UDP-2,3-bis(3-hydroxytetradecanoyl)glucosamine + Lipid X => UDP + Lipid A disaccharide  (cytosol)

11. ATP:2,3,2',3'-tetrakis(3-hydroxytetradecanoyl)-D-glucosaminyl-beta-D-1,6-glucosaminyl-alpha-phosphate 4-O'-phosphotransferase (rxn03181_c0), EC 2.7.1.130
   ATP + Lipid A disaccharide => ADP + H+ + Lipid IV(A)  (cytosol)

12. CMP-3-deoxy-D-manno-oct-2-ulosonate:lipid IVA 3-deoxy-D-manno-oct-2-ulosonate transferase (rxn03182_c0), EC 2.4.99.12
   CMP-KDO + Lipid IV(A) => CMP + H+ + KDO-lipid IV(A)  (cytosol)

13. CMP-3-deoxy-D-manno-oct-2-ulosonate:(KDO)-lipid IVA 3-deoxy-D-manno-oct-2-ulosonate transferase (rxn03439_c0), EC 2.4.99.13
   CMP-KDO + KDO-lipid IV(A) => CMP + H+ + kdo2-lipid iva  (cytosol)

14. Endotoxin Synthesis (lauroyl transferase) (rxn06865_c0), EC 2.3.1.-, 2.3.1.241
   kdo2-lipid iva + Dodecanoyl-ACP => Lauroyl-KDO2-lipid IV(A) + ACP  (cytosol)

15. Endotoxin Synthesis (myristoyl transferase) (rxn06848_c0), EC 2.3.1.-
   Lauroyl-KDO2-lipid IV(A) + Myristoyl-ACP => kdo2-lipid a + ACP  (cytosol)

16. phosphoenolpyruvate:D-arabinose-5-phosphate C-(1-carboxyvinyl)transferase (phosphate-hydrolysing, 2-carboxy-2-oxoethyl-forming) (rxn02331_c0), EC 2.5.1.55, 4.1.2.16
   H2O + Phosphoenolpyruvate + D-Arabinose5-phosphate => Phosphate + 3-Deoxy-D-manno-octulosonate8-phosphate  (cytosol)

17. 3-Deoxy-D-manno-octulosonate-8-phosphate 8-phosphohydrolase (rxn02404_c0), EC 3.1.3.45
   H2O + 3-Deoxy-D-manno-octulosonate8-phosphate => Phosphate + KDO  (cytosol)

18. CTP:3-deoxy-D-manno-octulosonate cytidylyltransferase (rxn02405_c0), EC 2.7.7.38
   CTP + KDO => PPi + H+ + CMP-KDO  (cytosol)